AGORA2 Salmonella enterica subsp enterica serovar Newport str CVM 19447: Vitamin B2 metabolism
Organism: Salmonella enterica subsp enterica serovar Newport str CVM 19447
15 reactions and 17 genes.

1. 3,4-Dihydroxy-2-butanone-4-phosphate synthase, EC 4.1.99.12
   D-ribulose 5-phosphate(2-) -> 3,4-dihydroxy-2-butanone 4-phosphate + Formate + H+  (cytosol)
   Genes: 796737.3.1665_6.peg
   MetaNetX MNXR26412

2. riboflavin synthase, EC 2.5.1.9
   4-(1-D-Ribitylamino)-5-aminouracil + 3,4-dihydroxy-2-butanone 4-phosphate -> 6,7-Dimethyl-8-(1-D-ribityl)lumazine + 2 H2O + phosphate  (cytosol)
   Genes: 796737.3.4457_8.peg
   MetaNetX MNXR82301

3. riboflavin synthase, EC 2.5.1.9
   2 6,7-Dimethyl-8-(1-D-ribityl)lumazine -> 4-(1-D-Ribitylamino)-5-aminouracil + Riboflavin  (cytosol)
   Genes: 796737.3.1576_10.peg
   MetaNetX MNXR84099

4. CTP:riboflavin 5-phosphotransferase
   CTP + Riboflavin <-> CDP + FMN + H+  (cytosol)
   Genes: WP_000706460.1

5. Acid Phosphatase (FMN), EC 3.1.3.2
   FMN + H2O -> phosphate + Riboflavin  (cytosol)
   Genes: WP_031606651.1 or WP_000985571.1 or WP_000217910.1
   MetaNetX MNXR68280

6. Riboflavin Kinase, EC 2.7.1.26
   ATP + Riboflavin -> ADP + FMN + H+  (cytosol)
   Genes: 796737.3.519_19_17.peg
   KEGG R00549; MetaNetX MNXR103429

7. FMN Adenylyltransferase, EC 2.7.7.2
   ATP + FMN + H+ -> FAD + Diphosphate  (cytosol)
   Genes: 796737.3.519_19_17.peg
   Rhea 17240; KEGG R00161; MetaNetX MNXR95501

8. diaminohydroxyphosphoribosylaminopryrimidine deaminase (25drapp), EC 3.5.4.26
   2,5-Diamino-6-(ribosylamino)-4-(3H)-pyrimidinone 5-phosphate + H2O + H+ -> 5-Amino-6-(5-phosphoribosylamino)uracil + Ammonium  (cytosol)
   Genes: 796737.3.4456_2_5.peg

9. 5-amino-6-(5-phosphoribosylamino)uracil reductase, EC 1.1.1.193
   5-Amino-6-(5-phosphoribosylamino)uracil + H+ + NADPH -> 5-Amino-6-(5-phosphoribitylamino)uracil + NADP+  (cytosol)
   Genes: 796737.3.4456_2_5.peg
   MetaNetX MNXR745

10. pyrimidine phosphatase, EC 3.1.3.-
   5-Amino-6-(5-phosphoribitylamino)uracil + H2O -> 4-(1-D-Ribitylamino)-5-aminouracil + phosphate  (cytosol)
   MetaNetX MNXR4352

11. Ferroxidase, EC 1.16.3.1
   4 Fe2+ + 4 H+ + O2 -> 4 Fe3+ + 2 H2O  (cytosol)
   Genes: SEEN447_RS40045
   MetaNetX MNXR2250

12. GTP cyclohydrolase II, EC 3.5.4.25
   GTP + 3 H2O -> 2,5-Diamino-6-hydroxy-4-(5-phosphoribosylamino)-pyrimidine + Formate + 2 H+ + Diphosphate  (cytosol)
   Genes: 796737.3.1195.peg
   MetaNetX MNXR2835

13. diaminohydroxyphosphoribosylaminopyrimidine deaminase, EC 3.5.4.26
   2,5-Diamino-6-hydroxy-4-(5-phosphoribosylamino)-pyrimidine + H2O + H+ -> 5-Amino-6-(5-phosphoribosylamino)uracil + Ammonium  (cytosol)
   Genes: SEEN447_RS44325 and SEEN447_RS44325
   MetaNetX MNXR82287

14. GTP diphosphokinase, EC 2.7.6.5
   ATP + GTP -> AMP + Guanosine 3-diphosphate 5-triphosphate + H+  (cytosol)
   Genes: SEEN447_RS41095 or SEEN447_RS40340
   MetaNetX MNXR69192

15. 5-Nucleotidase (dTMP), EC 3.1.3.35, 3.1.3.5, 3.1.3.89
   H2O + NMN -> phosphate + N-Ribosylnicotinamide  (cytosol)
   Genes: (SEEN447_RS24050 or SEEN447_RS25850) or SEEN447_RS39365
   MetaNetX MNXR15016